Glycolysis/gluconeogenesis in Enterococcus faecalis B2864
Subsystem of AGORA2 Enterococcus faecalis B2864, a genome-scale metabolic model of Enterococcus faecalis B2864, version 2.01. It holds 30 reactions and 36 genes.

- Water + Salicin 6-phosphate -> 2-(Hydroxymethyl)phenol + D-Glucose 6-phosphate in the cytosol. 6-phospho-beta-glucosidase (EC 3.2.1.86), encoded by SOQ_RS11675 or SOQ_RS05640 or SOQ_RS05550 or SOQ_RS16905 or SOQ_RS12600 or SOQ_RS10850 or SOQ_RS05545.
- D-Glucose 6-phosphate <-> beta-D-glucose 6-phosphate in the cytosol. alpha-D-Glucose 6-phosphate ketol-isomerase (EC 5.3.1.9), encoded by SOQ_RS11700.
- beta-D-glucose 6-phosphate <-> D-Fructose 6-phosphate in the cytosol. beta-D-Glucose 6-phosphate ketol-isomerase (EC 5.3.1.9), encoded by SOQ_RS11700.
- ATP + D-Fructose 6-phosphate -> ADP + D-Fructose 1,6-bisphosphate + proton in the cytosol. Phosphofructokinase (EC 2.7.1.11), encoded by 1157392.3.1011_22.peg.
- D-Fructose 1,6-bisphosphate <-> Dihydroxyacetone phosphate + Glyceraldehyde 3-phosphate in the cytosol. Fructose-Bisphosphate Aldolase (EC 4.1.2.13), encoded by 1157392.3.1129_5.peg.
- Dihydroxyacetone phosphate <-> Glyceraldehyde 3-phosphate in the cytosol. Triose-Phosphate Isomerase (EC 5.3.1.1), encoded by 1157392.3.1883_45.peg.
- Glyceraldehyde 3-phosphate + Nicotinamide adenine dinucleotide + hydrogenphosphate <-> 3-Phospho-D-glyceroyl phosphate + proton + Nicotinamide adenine dinucleotide - reduced in the cytosol. Glyceraldehyde-3-Phosphate Dehydrogenase (EC 1.2.1.12, 1.2.1.59), no gene assigned.
- 3-Phospho-D-glycerate + ATP <-> 3-Phospho-D-glyceroyl phosphate + ADP in the cytosol. Phosphoglycerate Kinase (EC 2.7.2.3), encoded by 1157392.3.1884_30.peg.
- D-Fructose 1,6-bisphosphate + Water -> D-Fructose 6-phosphate + hydrogenphosphate in the cytosol. Fructose-Bisphosphatase (EC 3.1.3.11), encoded by 1157392.3.1453_9.peg.
- D-Glucose 6-phosphate <-> D-Fructose 6-phosphate in the cytosol. Glucose-6-Phosphate Isomerase (EC 5.3.1.9), encoded by 1157392.3.1370_27.peg or 1157392.3.1439_27.peg.
- beta D-Glucose 1-phosphate <-> beta-D-glucose 6-phosphate in the cytosol. phosphoglucomutase (EC 5.4.2.2), encoded by SOQ_RS19950 or SOQ_RS09385.
- D-Glucose 1-phosphate <-> D-Glucose 6-phosphate in the cytosol. Phosphoglucomutase (EC 5.4.2.2, 5.4.2.5, 5.4.2.8), no gene assigned.
- Water + Salicin 6-phosphate -> 2-(Hydroxymethyl)phenol + beta-D-glucose 6-phosphate in the cytosol. Salicin 6 phosphate glucohydrolase (EC 3.2.1.86), encoded by SOQ_RS05550 or SOQ_RS05640 or SOQ_RS11675 or SOQ_RS05545 or SOQ_RS16905 or SOQ_RS10850 or SOQ_RS12600.
- Arbutin 6-phosphate + Water -> D-Glucose 6-phosphate + Hydroquinone in the cytosol. Arbutin 6-phosphate glucohydrolase (EC 3.2.1.86), encoded by SOQ_RS12600 or SOQ_RS16905 or SOQ_RS10850 or SOQ_RS05545 or SOQ_RS05640 or SOQ_RS11675 or SOQ_RS05550.
- Arbutin 6-phosphate + Water -> beta-D-glucose 6-phosphate + Hydroquinone in the cytosol. Arbutin 6-phosphate glucohydrolase (EC 3.2.1.86), encoded by SOQ_RS12600 or SOQ_RS16905 or SOQ_RS10850 or SOQ_RS05545 or SOQ_RS05640 or SOQ_RS11675 or SOQ_RS05550.
- Acetate + ATP + Coenzyme A -> Acetyl-CoA + AMP + Diphosphate in the cytosol. Acetyl Coenzyme A Synthetase (EC 6.2.1.1), no gene assigned.
- S-Acetyldihydrolipoamide + Coenzyme A <-> Acetyl-CoA + dihydrolipoamide in the cytosol. pyruvate dehydrogenase (dihydrolipoamide) reversible (EC 2.3.1.12), encoded by SOQ_RS11400.
- dihydrolipoamide + Nicotinamide adenine dinucleotide -> proton + lipoamide + Nicotinamide adenine dinucleotide - reduced in the cytosol. pyruvate dehydrogenase (dihydrolipoamide dehydrogenase) (EC 1.8.1.4), encoded by SOQ_RS11405 or SOQ_RS18695.
- Ethanol + Nicotinamide adenine dinucleotide <-> Acetaldehyde + proton + Nicotinamide adenine dinucleotide - reduced in the cytosol. alcohol dehydrogenase (ethanol) (EC 1.1.1.1, 1.1.1.71), encoded by SOQ_RS13630 or SOQ_RS09110 or SOQ_RS12735.
- 6-Phospho-beta-D-glucosyl-(1,4)-D-glucose + Water -> D-Glucose 6-phosphate + D-glucose in the cytosol. 6-phospho-beta-glucosidase (EC 3.2.1.86), encoded by SOQ_RS05545 or SOQ_RS16905 or SOQ_RS10850 or SOQ_RS12600 or SOQ_RS05550 or SOQ_RS05640 or SOQ_RS11675.
- beta D-glucose <-> D-glucose in the cytosol. aldose 1-epimerase (glucose), reversible (EC 5.1.3.3), encoded by SOQ_RS09380 or SOQ_RS10000.
- ATP + D-glucose -> ADP + D-Glucose 6-phosphate + proton in the cytosol. Hexokinase (D-Glucose:ATP) (EC 2.7.1.1, 2.7.1.2), encoded by SOQ_RS17780.
- D-Glycerate 2-phosphate <-> Water + Phosphoenolpyruvate in the cytosol. Enolase (EC 4.2.1.11), encoded by 1157392.3.1882_3.peg.
- ADP + proton + Phosphoenolpyruvate -> ATP + Pyruvate in the cytosol. Pyruvate Kinase (EC 2.7.1.40), encoded by 1157392.3.1012_36.peg.
- L-lactate + Nicotinamide adenine dinucleotide <-> proton + Nicotinamide adenine dinucleotide - reduced + Pyruvate in the cytosol. L-Lactate Dehydrogenase (EC 1.1.1.27), encoded by SOQ_RS07895 or SOQ_RS05210.
- ATP + hydrogenphosphate + Pyruvate -> AMP + proton + Phosphoenolpyruvate + Diphosphate in the cytosol. Pyruvate,phosphate dikinase. (EC 2.7.9.1), encoded by SOQ_RS09720.
- ATP + D-Fructose 1-phosphate -> ADP + D-Fructose 1,6-bisphosphate + proton in the cytosol. fructose-1-phosphate kinase (EC 2.7.1.56), encoded by (SOQ_RS08155 or SOQ_RS08275) and (SOQ_RS08155 or SOQ_RS13540).
- ATP + beta D-glucose -> ADP + beta-D-glucose 6-phosphate + proton in the cytosol. ATPD-glucose 6-phosphotransferase (EC 2.7.1.1), encoded by SOQ_RS17780.
- ATP + D-Tagatose 6-phosphate -> ADP + proton + D-Tagatose 1,6-biphosphate in the cytosol. Phosphofructokinase (EC 2.7.1.11), encoded by ((SOQ_RS08155 or SOQ_RS08275) and (SOQ_RS08155 or SOQ_RS13540)) or SOQ_RS09825.
- D-Glycerate 2-phosphate <-> 3-Phospho-D-glycerate in the cytosol. Phosphoglycerate Mutase (EC 5.4.2.1, 5.4.2.11, 5.4.2.12), encoded by 1157392.3.189_33.peg.

Genes: SOQ_RS11675, SOQ_RS05640, SOQ_RS05550, SOQ_RS16905, SOQ_RS12600, SOQ_RS10850, SOQ_RS05545, SOQ_RS13630, SOQ_RS09110, SOQ_RS12735, 1157392.3.1882_3.peg, 1157392.3.1129_5.peg, 1157392.3.1453_9.peg, SOQ_RS08155, SOQ_RS08275, SOQ_RS13540, SOQ_RS11700, SOQ_RS09380, SOQ_RS10000, SOQ_RS17780, SOQ_RS07895, SOQ_RS05210, SOQ_RS11400, SOQ_RS11405, SOQ_RS18695, 1157392.3.1011_22.peg, SOQ_RS09825, 1157392.3.1370_27.peg, 1157392.3.1439_27.peg, 1157392.3.1884_30.peg, 1157392.3.189_33.peg, SOQ_RS19950, SOQ_RS09385, SOQ_RS09720, 1157392.3.1012_36.peg, 1157392.3.1883_45.peg